One subsystem of Gut microbiome atlas model msp_0112, a genome-scale metabolic model of Blautia hydrogenotrophica (metagenomic species pangenome msp_0112): 20 reactions.
The model file names no subsystems; reactions are grouped by the subsystem or pathway that their identifiers have in BiGG, VMH, KEGG or MetaCyc, so a group may be only a fragment of its pathway.

reaction | equation | compartment | EC | gene rule | PMID
2-Oxoglutaramate amidohydrolase | H2O + 2-Oxoglutaramate -> NH3 + 2-Oxoglutarate | cytosol | 3.5.1.3 | - | -
L-Glutamate:NADP+ oxidoreductase (transaminating) | NADPH + 2-Oxoglutarate + L-Glutamine + H+ -> NADP + 2 L-Glutamate | cytosol | 1.4.1.13 | - | -
L-Glutamate:ammonia ligase (ADP-forming) | ATP + NH3 + L-Glutamate -> ADP + Phosphate + L-Glutamine + H+ | cytosol | 6.3.1.2 | - | -
L-Glutamine amidohydrolase | H2O + L-Glutamine -> NH3 + L-Glutamate | cytosol | 3.5.1.2, 3.5.1.38, 6.3.5.5 | - | -
L-Alanine:2-oxoglutarate aminotransferase | 2-Oxoglutarate + L-Alanine <-> Pyruvate + L-Glutamate | cytosol | 2.6.1.2 | - | -
L-Alanine:glyoxylate aminotransferase | L-Alanine + Glyoxalate <-> Pyruvate + Glycine | cytosol | 2.6.1.44 | - | -
L-Aspartate:2-oxoglutarate aminotransferase | 2-Oxoglutarate + L-Aspartate <-> L-Glutamate + Oxaloacetate | cytosol | 2.6.1.1 | - | -
4-Aminobutanoate:2-oxoglutarate aminotransferase | 2-Oxoglutarate + GABA <-> L-Glutamate + 4-Oxobutanoate | cytosol | 2.6.1.19 | - | -
Succinate-semialdehyde:NAD+ oxidoreductase | H2O + NAD + 4-Oxobutanoate -> NADH + Succinate + 2 H+ | cytosol | 1.2.1.16, 1.2.1.24 | - | -
Succinate-semialdehyde:NADP+ oxidoreductase | H2O + NADP + 4-Oxobutanoate -> NADPH + Succinate + 2 H+ | cytosol | 1.2.1.16 | - | -
L-aspartate:L-glutamine amido-ligase (AMP-forming) | H2O + ATP + L-Aspartate + L-Glutamine -> PPi + AMP + L-Glutamate + L-Asparagine | cytosol | 6.3.5.4 | - | -
L-Asparagine amidohydrolase | H2O + L-Asparagine -> NH3 + L-Aspartate | cytosol | 3.5.1.1, 3.5.1.38 | - | -
L-Aspartate:ammonia ligase (AMP-forming) | ATP + NH3 + L-Aspartate -> PPi + AMP + L-Asparagine | cytosol | 6.3.1.1 | - | -
L-Aspartate racemase | L-Aspartate <-> D-Aspartate | cytosol | 5.1.1.13 | - | -
L-Citrulline:L-aspartate ligase (AMP-forming) | ATP + L-Aspartate + Citrulline <-> PPi + AMP + L-Argininosuccinate | cytosol | 6.3.4.5 | - | -
N-(L-Argininosuccinate) arginie-lyase | L-Argininosuccinate -> L-Arginine + Fumarate | cytosol | 4.3.2.1 | - | -
L-Glutamine:D-fructose-6-phosphate aminotransferase (hexose | L-Glutamine + D-fructose-6-phosphate -> L-Glutamate + D-Glucosamine phosphate | cytosol | 2.6.1.16 | - | -
L-Glutamate:NAD+ oxidoreductase (deaminating) | NADH + NH3 + 2-Oxoglutarate + H+ -> H2O + NAD + L-Glutamate | cytosol | 1.4.1.2, 1.4.1.3, 1.4.1.4 | - | -
L-Glutamate:NADP+ oxidoreductase (deaminating) | NADPH + NH3 + 2-Oxoglutarate + H+ -> H2O + NADP + L-Glutamate | cytosol | 1.4.1.3, 1.4.1.4 | - | -
2-Oxosuccinamate amidohydrolase | H2O + 2-Oxosuccinamate -> NH3 + Oxaloacetate | cytosol | 3.5.1.3 | - | -

Subsystem: Alanine, aspartate and glutamate metabolism